One subsystem of . (ModelSEED/MicrobiomeNotebooks), a genome-scale metabolic model of Intestinimonas butyriciproducens: 3 reactions and 4 genes.
The model file names no subsystems; reactions are grouped by the subsystem or pathway that their identifiers have in BiGG, VMH, KEGG or MetaCyc, so a group may be only a fragment of its pathway.

1. UDP-N-acetylmuramate:L-alanine ligase (ADP-forming), EC 6.3.2.8
   ATP + L-Alanine + UDP-MurNAc → ADP + Phosphate + H+ + UDP-N-acetylmuramoyl-L-alanine  (cytosol)
   Genes: GDCFAC_10895

2. UDP-N-acetylmuramoyl-L-alanine:D-glutamate ligase(ADP-forming), EC 6.3.2.9
   ATP + D-Glutamate + UDP-N-acetylmuramoyl-L-alanine → ADP + Phosphate + H+ + UDP-N-acetylmuramoyl-L-alanyl-D-glutamate  (cytosol)
   Genes: GDCFAC_07675

3. glutamate racemase, EC 5.1.1.3
   L-Glutamate ⇌ D-Glutamate  (cytosol)
   Genes: GDCFAC_12885 or GDCFAC_14895

Genes: GDCFAC_10895, GDCFAC_07675, GDCFAC_12885, GDCFAC_14895

Subsystem: D-Glutamine and D-glutamate metabolism